One subsystem of GCA_013009555.1 (dienerlab/2026_strain_course), a genome-scale metabolic model of an organism or community that the file does not name: 20 reactions and 9 genes.

1. (S)-malate:NAD+ oxidoreductase, EC 1.1.1.37
   NAD + L-Malate <=> H+ + NADH + Oxaloacetate  (cytosol)
   Genes: CP046176_1_3502
   KEGG R00342; MetaNetX MNXR101439

2. L-Aspartate:2-oxoglutarate aminotransferase, EC 2.6.1.1, 2.6.1.57, 2.6.1.27
   2-Oxoglutarate + L-Aspartate <=> L-Glutamate + Oxaloacetate  (cytosol)
   Genes: CP046176_1_3382 or CP046176_1_921
   KEGG R00355; MetaNetX MNXR96079

3. L-Phenylalanine:2-oxoglutarate aminotransferase, EC 2.6.1.1, 2.6.1.57, 2.6.1.27
   2-Oxoglutarate + L-Phenylalanine <=> L-Glutamate + Phenylpyruvate  (cytosol)
   Genes: CP046176_1_3382 or CP046176_1_921
   MetaNetX MNXR102631

4. L-Tyrosine:2-oxoglutarate aminotransferase, EC 2.6.1.1, 2.6.1.57, 2.6.1.27
   2-Oxoglutarate + L-Tyrosine <=> L-Glutamate + p-hydroxyphenylpyruvate  (cytosol)
   Genes: CP046176_1_3382 or CP046176_1_921
   KEGG R00734; MetaNetX MNXR105000

5. L-Cysteine:2-oxoglutarate aminotransferase, EC 2.6.1.1, 2.6.1.57, 2.6.1.27
   2-Oxoglutarate + L-Cysteine <=> L-Glutamate + Mercaptopyruvate  (cytosol)
   Genes: CP046176_1_3382 or CP046176_1_921
   KEGG R00895, R00896; MetaNetX MNXR96990

6. L-Cysteate:2-oxoglutarate aminotransferase, EC 2.6.1.1, 2.6.1.57, 2.6.1.27
   2-Oxoglutarate + L-Cysteate <=> L-Glutamate + 3-Sulfopyruvate  (cytosol)
   Genes: CP046176_1_3382 or CP046176_1_921
   KEGG R02433; MetaNetX MNXR95161

7. 3-Sulfino-L-alanine:2-oxoglutarate aminotransferase, EC 2.6.1.1, 2.6.1.57, 2.6.1.27
   2-Oxoglutarate + 3-Sulfinoalanine <=> L-Glutamate + 3-Sulfinopyruvate  (cytosol)
   Genes: CP046176_1_3382 or CP046176_1_921
   KEGG R02619; MetaNetX MNXR107620

8. L-erythro-4-Hydroxyglutamate:2-oxoglutarate aminotransferase, EC 2.6.1.1, 2.6.1.57, 2.6.1.27
   2-Oxoglutarate + (2S,4R)-2-amino-4-hydroxypentanedioate <=> L-Glutamate + (2R)-2-hydroxy-4-oxopentanedioate  (cytosol)
   Genes: CP046176_1_3382 or CP046176_1_921

9. (S)-malate hydro-lyase (fumarate-forming), EC 4.2.1.2
   L-Malate <=> H2O + Fumarate  (cytosol)
   Genes: CP046176_1_2900 or CP046176_1_585
   KEGG R01082; MetaNetX MNXR99705

10. fumarate reductase, EC 1.3.5.1
   Fumarate + Menaquinol 8 => Succinate + Menaquinone 8  (cytosol)
   Genes: CP046176_1_4500

11. Succinate:CoA ligase (ADP-forming), EC 6.2.1.5
   ATP + CoA + Succinate <=> Phosphate + ADP + Succinyl-CoA  (cytosol)
   KEGG R00405; MetaNetX MNXR104635

12. fumarate reductase complex (i.e. FRD, involved in anaerobic respiration, repressed in aerobic respiration), EC 1.3.5.1
   Succinate + Ubiquinone-8 => Fumarate + Ubiquinol-8  (cytosol)
   Genes: CP046176_1_4500

13. fumarate reductase, EC 1.3.5.1
   Fumarate + 2-Demethylmenaquinol 8 => Succinate + 2-Demethylmenaquinone 8  (cytosol)
   Genes: CP046176_1_4500

14. Succinic dehydrogenase, EC 1.3.5.1
   Succinate + Ubiquinone-6 => Fumarate + Ubiquinol-6  (cytosol)
   Genes: CP046176_1_4500

15. fumarate reductase, EC 1.3.5.1
   Fumarate + Menaquinol6 => Succinate + Menaquinone6  (cytosol)
   Genes: CP046176_1_4500

16. succinate dehydrogenase (menaquinol 7:0 proton), EC 1.3.5.1
   Fumarate [cytosol] + mql7 [extracellular space] <=> Succinate [cytosol] + Menaquinone 7 [extracellular space]
   Genes: CP046176_1_4500

17. succinate dehydrogenase (methylmenaquinol 7: 0proton), EC 1.3.5.1
   Fumarate [cytosol] + methymenaquinol 7 [extracellular space] => Succinate [cytosol] + methylmenaquinone 7 [extracellular space]
   Genes: CP046176_1_4500

18. Itaconate:CoA ligase (ADP-forming), EC 6.2.1.5
   H+ + ATP + CoA + Itaconate <=> Phosphate + ADP + Itaconyl-CoA  (cytosol)
   KEGG R02404; MetaNetX MNXR100884

19. 3-(3,5-Diiodo-4-hydroxyphenyl)lactate:NAD+ oxidoreductase, EC 1.1.1.37
   NAD + 3-(3,5-Diiodo-4-hydroxyphenyl)lactate <=> H+ + NADH + 3,5-Diiodo-4-hydroxyphenylpyruvate  (cytosol)
   Genes: CP046176_1_3502
   KEGG R03431; MetaNetX MNXR108165

20. 2-Oxoglutarate dehydrogenase complex, EC 1.8.1.4
   NAD + 2-Oxoglutarate + CoA => CO2 + NADH + Succinyl-CoA  (cytosol)
   Genes: CP046176_1_4496 or CP046176_1_779 or CP046176_1_781
   KEGG R08549; MetaNetX MNXR95655

Genes: CP046176_1_3502, CP046176_1_3382, CP046176_1_921, CP046176_1_2900, CP046176_1_585, CP046176_1_4496, CP046176_1_779, CP046176_1_781, CP046176_1_4500

Subsystem: TCA cycle VIII (Chlamydia)